L_lactis_NZ9000 (DriesClose/Validation-PaRMMoSaHN): capsiconiate biosynthesis
Organism: an organism or community that the file does not name
7 reactions and 2 genes.

1. 4-Hydroxycinnamyl aldehyde:NADP+ oxidoreductase (CoA-hydroxycinnamoylating), EC 1.2.1.44
   H+ + NADPH + 4-Coumaroyl-CoA <=> NADP + CoA + p-Coumaraldehyde  (cytosol)
   Genes: KDHFCO_05200

2. Caffeic aldehyde:NADP+ oxidoreductase (CoA-caffeoylating), EC 1.2.1.44
   NADP + CoA + Caffeyl aldehyde <=> H+ + NADPH + Caffeoyl-CoA  (cytosol)
   Genes: KDHFCO_05200

3. sinapoyl aldehyde:NADP+ oxidoreductase (CoA-sinapoylating), EC 1.2.1.44
   H+ + NADPH + Sinapoyl-CoA <=> NADP + CoA + Sinapaldehyde  (cytosol)
   Genes: KDHFCO_05200

4. cinnamaldehyde:NADP+ oxidoreductase (CoA-cinnamoylating), EC 1.2.1.44
   NADP + CoA + Cinnamaldehyde <=> H+ + NADPH + Cinnamoyl-CoA  (cytosol)
   Genes: KDHFCO_05200

5. coniferyl alcohol:NADP+ oxidoreductase, EC 1.1.1.195
   NADP + Coniferol <=> H+ + NADPH + Ferulaldehyde  (cytosol)
   Genes: KDHFCO_12640

6. Coniferyl aldehyde:NADP+ oxidoreductase (CoA-feruloylating), EC 1.2.1.44
   NADP + CoA + Ferulaldehyde <=> H+ + NADPH + Feruloyl-CoA  (cytosol)
   Genes: KDHFCO_05200

7. cinnamaldehyde:NADP+ oxidoreductase (CoA-cinnamoylating), EC 1.2.1.44
   NADPH + 5-Hydroxyferuloyl-CoA <=> NADP + CoA + 5-Hydroxyconiferaldehyde  (cytosol)
   Genes: KDHFCO_05200

Genes: KDHFCO_05200, KDHFCO_12640